Lipopolysaccharide biosynthesis in Escherichia coli
Subsystem of Escherichia_coli_str__K-12_substr__MG1655_SEED_model (cdanielmachado/carveme_paper), a genome-scale metabolic model of Escherichia coli. It holds 18 reactions and 16 genes.
The model file names no subsystems; reactions are grouped by the subsystem or pathway that their identifiers have in BiGG, VMH, KEGG or MetaCyc, so a group may be only a fragment of its pathway.

1. phosphoenolpyruvate D arabinose 5 phosphate C 1 carboxyvinyltransferase phosphate hydrolysing 2 carboxy 2 oxoethyl forming (rxn02331_c0), EC 2.5.1.55, 4.1.2.16
   H2O + Phosphoenolpyruvate + D-Arabinose5-phosphate => Phosphate + 3-Deoxy-D-manno-octulosonate8-phosphate  (cytosol_0)
   Genes: kdsA [b1215]

2. 3-Deoxy-D-manno-octulosonate-8-phosphate 8-phosphohydrolase (rxn02404_c0), EC 3.1.3.45
   H2O + 3-Deoxy-D-manno-octulosonate8-phosphate => Phosphate + KDO  (cytosol_0)
   Genes: kdsC [b3198]

3. CTP:3-deoxy-D-manno-octulosonate cytidylyltransferase (rxn02405_c0), EC 2.7.7.38
   CTP + KDO => PPi + H+ + CMP-KDO  (cytosol_0)
   Genes: kdsB [b0918] or (cdsA [b0175] or ynbB [b1409])

4. CMP 3 deoxy D manno oct 2 ulosonate KDO lipid IVA 3 deoxy D manno oct 2 ulosonate transferase (rxn03439_c0), EC 2.4.99.13
   CMP-KDO + KDO-lipid IV(A) => H+ + CMP + kdo2-lipid iva  (cytosol_0)
   Genes: unknown gene

5. Endotoxin Synthesis (lauroyl transferase) (rxn06865_c0), EC 2.3.1.-, 2.3.1.241
   kdo2-lipid iva + Dodecanoyl-ACP => Lauroyl-KDO2-lipid IV(A) + ACP  (cytosol_0)
   Genes: lpxM [b1855] or lpxL [b1054] or lpxP [b2378]

6. Endotoxin Synthesis (myristoyl transferase) (rxn06848_c0), EC 2.3.1.-
   Lauroyl-KDO2-lipid IV(A) + Myristoyl-ACP => ACP + kdo2-lipid a  (cytosol_0)
   Genes: unknown gene

7. CMP 3 deoxy D manno oct 2 ulosonate lipid IVA 3 deoxy D manno oct 2 ulosonate transferase (rxn03182_c0), EC 2.4.99.12
   CMP-KDO + Lipid IV(A) => H+ + KDO-lipid IV(A) + CMP  (cytosol_0)
   Genes: unknown gene

8. 3 Hydroxytetradecanoly acyl carrier protein UDP N acetyl glucosamine 3 O 3 hydroxytetradecanoyltransferase (rxn06729_c0), EC 2.3.1.129
   UDP-N-acetylglucosamine + H+ + HMA => UDP-3-O-(beta-hydroxymyristoyl)-N-acetylglucosamine + ACP  (cytosol_0)
   Genes: lpxA [b0181]

9. UDP 3 O 3R 3 hydroxymyristoyl N acetylglucosamine amidohydrolase (rxn03146_c0), EC 3.5.1.108
   H2O + UDP-3-O-(beta-hydroxymyristoyl)-N-acetylglucosamine <=> Acetate + UDP-3-O-(beta-hydroxymyristoyl)-D-glucosamine  (cytosol_0)
   Genes: lpxC [b0096]

10. 3R 3 hydroxymyristoyl acyl carrier protein UDP 3 O 3R 3 hydroxymyristoyl alpha D glucosamine N acetyltransferase (rxn06723_c0), EC 2.3.1.191
   UDP-3-O-(beta-hydroxymyristoyl)-D-glucosamine + HMA => UDP-2,3-bis(3-hydroxytetradecanoyl)glucosamine + ACP  (cytosol_0)
   Genes: lpxD [b0179]

11. UDP 2 3 bis3 hydroxytetradecanoylglucosamine 2 3 bis 3 hydroxytetradecanoyl alpha D glucosaminyl 1 phosphate 2 3 bis3 hydroxytetradecanoyl glucosaminyltransferase (rxn03159_c0), EC 2.4.1.182
   UDP-2,3-bis(3-hydroxytetradecanoyl)glucosamine + Lipid X <=> UDP + Lipid A disaccharide  (cytosol_0)
   Genes: lpxB [b0182]

12. ATP 2 3 2 3 tetrakis3 hydroxytetradecanoyl D glucosaminyl beta D 1 6 glucosaminyl alpha phosphate 4 O phosphotransferase (rxn03181_c0), EC 2.7.1.130
   ATP + Lipid A disaccharide <=> ADP + H+ + Lipid IV(A)  (cytosol_0)
   Genes: lpxK [b0915]

13. UDP 2 3 bis3R 3 hydroxymyristoyl alpha D glucosamine 2 3 bis3R 3 hydroxymyristoyl beta D glucosaminyl 1 phosphate phosphohydrolase (rxn03130_c0), EC 3.6.1.54
   H2O + UDP-2,3-bis(3-hydroxytetradecanoyl)glucosamine => 2 H+ + UMP + Lipid X  (cytosol_0)
   Genes: lpxH [b0524]

14. D glycero beta D manno heptose 7 phosphate aldose ketose isomerase (rxn03917_c0), EC 5.3.1.28
   Sedoheptulose7-phosphate => D-Glycero-D-manno-heptose7-phosphate  (cytosol_0)
   Genes: unknown gene

15. ATP D glycero beta D manno heptose 7 phosphate 1 phosphotransferase (rxn03918_c0), EC 2.7.1.167
   D-Glycero-D-manno-heptose7-phosphate + ATP => D-Glycero-D-manno-heptose1-7-bisphosphate + H+ + ADP  (cytosol_0)
   Genes: unknown gene

16. D glycero beta D manno heptose 1 7 bisphosphate 7 phosphohydrolase (rxn03919_c0), EC 3.1.3.82
   H2O + D-Glycero-D-manno-heptose1-7-bisphosphate => Phosphate + D-Glycero-D-manno-heptose1-phosphate  (cytosol_0)
   Genes: gmhB [b0200]

17. ATP D glycero beta D manno heptose 1 phosphate adenylyltransferase (rxn03916_c0), EC 2.7.7.70
   ATP + D-Glycero-D-manno-heptose1-phosphate => PPi + ADP-D-glycero-D-manno-heptose  (cytosol_0)
   Genes: unknown gene

18. ADP-D-glycero-D-manno-heptose 6-epimerase (rxn03511_c0), EC 5.1.3.20
   ADP-D-glycero-D-manno-heptose <=> ADP-L-glycero-D-manno-heptose  (cytosol_0)
   Genes: rfaD [b3619]

Genes: lpxK, kdsA, kdsC, gmhB, lpxB, lpxD, lpxC, kdsB, cdsA, ynbB, lpxM, lpxL, lpxP, lpxA, lpxH, rfaD